Glycerophospholipid metabolism in an organism or community that the file does not name (part 1 of 2)
Subsystem of mutant_rpe (IdunBurgos/SteadierCom-Case-Studies), a genome-scale metabolic model of an organism or community that the file does not name. It holds 248 reactions and 26 genes.
The model file names no subsystems; reactions are grouped by the subsystem or pathway that their identifiers have in BiGG, VMH, KEGG or MetaCyc, so a group may be only a fragment of its pathway.

1. Glycerophosphodiester phosphodiesterase (Glycerophosphocholine) (GPDDA1), EC 3.1.4.46, 3.1.4.2
   Sn-Glycero-3-phosphocholine + H2O -> Choline + Glycerol 3-phosphate + H+  (cytosol)
   Genes: ugpQ
   Rhea 16061, 16063; KEGG R01030; MetaNetX MNXR100410

2. Phosphatidylglycerol synthase (n-C18:0) (PGSA180), EC 2.7.8.5
   CDP-1,2-dioctadecanoylglycerol + Glycerol 3-phosphate -> CMP + H+ + Phosphatidylglycerophosphate (dioctadecanoyl, n-C18:0)  (cytosol)
   Genes: pgsA
   MetaNetX MNXR102595

3. Phosphatidylglycerol phosphate phosphatase (n-C18:0) (PGPP180), EC 3.1.3.27
   H2O + Phosphatidylglycerophosphate (dioctadecanoyl, n-C18:0) -> Phosphatidylglycerol (dioctadecanoyl, n-C18:0) + Phosphate  (cytosol)
   Genes: pgpA or pgpB
   MetaNetX MNXR102566

4. Lysophospholipase L2 (acyltransferase, 2-acyl-glycerophosphoglycerol, n-C18:0) (LPLIPAL2ATG180)
   2-Acyl-sn-glycero-3-phosphoglycerol (n-C18:0) + Phosphatidylglycerol (dioctadecanoyl, n-C18:0) -> Acyl phosphatidylglycerol (n-C18:0) + Glycerophosphoglycerol  (cytosol)
   Genes: pldB
   MetaNetX MNXR101181

5. Glycerophosphodiester phosphodiesterase (Glycerophosphoglycerol) (GPDDA4), EC 3.1.4.46
   Glycerophosphoglycerol + H2O -> Glycerol 3-phosphate + Glycerol + H+  (cytosol)
   Genes: ugpQ
   MetaNetX MNXR100413

6. Glycerol-3-phosphate acyltransferase (C14:1) (G3PAT141), EC 2.3.1.15
   Glycerol 3-phosphate + Cis-tetradec-7-enoyl-[acyl-carrier protein] (n-C14:1) -> 1-tetradec-7-enoyl-sn-glycerol 3-phosphate + Acyl carrier protein  (cytosol)
   Genes: acpP and plsB
   MetaNetX MNXR99856

7. 1-tetradec-7-enoyl-sn-glycerol 3-phosphate O-acyltransferase (n-C14:1) (AGPAT141), EC 2.3.1.51
   1-tetradec-7-enoyl-sn-glycerol 3-phosphate + Cis-tetradec-7-enoyl-[acyl-carrier protein] (n-C14:1) -> Acyl carrier protein + 1,2-ditetradec-7-enoyl-sn-glycerol 3-phosphate  (cytosol)
   Genes: plsC
   MetaNetX MNXR95560

8. CDP-diacylglycerol synthetase (n-C14:1) (DASYN141), EC 2.7.7.41
   CTP + H+ + 1,2-ditetradec-7-enoyl-sn-glycerol 3-phosphate -> CDP-1,2-ditetradec-7-enoylglycerol + Diphosphate  (cytosol)
   Genes: cdsA
   MetaNetX MNXR97156

9. CDP-Diacylglycerol pyrophostatase (n-C14:1) (CDAPPA141), EC 3.6.1.26
   CDP-1,2-ditetradec-7-enoylglycerol + H2O -> CMP + 2 H+ + 1,2-ditetradec-7-enoyl-sn-glycerol 3-phosphate  (cytosol)
   Genes: cdh
   MetaNetX MNXR96502

10. Phosphatidate phosphatase (n-C14:1) (PAPA141)
   H2O + 1,2-ditetradec-7-enoyl-sn-glycerol 3-phosphate -> 1,2-Diacyl-sn-glycerol (ditetradec-7-enoyl, n-C14:1) + Phosphate  (cytosol)
   Genes: pgpB
   MetaNetX MNXR102349

11. Diacylglycerol kinase (n-C14:1) (DAGK141)
   1,2-Diacyl-sn-glycerol (ditetradec-7-enoyl, n-C14:1) + ATP -> ADP + H+ + 1,2-ditetradec-7-enoyl-sn-glycerol 3-phosphate  (cytosol)
   Genes: dgkA
   MetaNetX MNXR97093

12. Phosphatidylglycerol synthase (n-C14:1) (PGSA141)
   CDP-1,2-ditetradec-7-enoylglycerol + Glycerol 3-phosphate -> CMP + H+ + Phosphatidylglycerophosphate (ditetradec-7-enoyl, n-C14:1)  (cytosol)
   Genes: pgsA
   MetaNetX MNXR102591

13. Phosphatidylglycerol phosphate phosphatase (n-C14:1) (PGPP141)
   H2O + Phosphatidylglycerophosphate (ditetradec-7-enoyl, n-C14:1) -> Phosphatidylglycerol (ditetradec-7-enoyl, n-C14:1) + Phosphate  (cytosol)
   Genes: pgpA or pgpB
   MetaNetX MNXR102562

14. Lysophospholipase L2 (acyltransferase, 2-acyl-glycerophosphoglycerol, n-C14:1) (LPLIPAL2ATG141)
   2-Acyl-sn-glycero-3-phosphoglycerol (n-C14:1) + Phosphatidylglycerol (ditetradec-7-enoyl, n-C14:1) -> Acyl phosphatidylglycerol (n-C14:1) + Glycerophosphoglycerol  (cytosol)
   Genes: pldB
   MetaNetX MNXR101178

15. Lysophospholipase L2 (acyltransferase, 2-acyl-glycerophosphoethanolamine, n-C14:1) (LPLIPAL2ATE141)
   2-Acyl-sn-glycero-3-phosphoethanolamine (n-C14:1) + Phosphatidylglycerol (ditetradec-7-enoyl, n-C14:1) -> Acyl phosphatidylglycerol (n-C14:1) + Sn-Glycero-3-phosphoethanolamine  (cytosol)
   Genes: pldB
   MetaNetX MNXR101171

16. Glycerophosphodiester phosphodiesterase (Glycerophosphoethanolamine) (GPDDA2), EC 3.1.4.46, 3.1.4.2
   Sn-Glycero-3-phosphoethanolamine + H2O -> Ethanolamine + Glycerol 3-phosphate + H+  (cytosol)
   Genes: ugpQ
   Rhea 29320, 29322; KEGG R01470; MetaNetX MNXR100411

17. Glycerol-3-phosphate acyltransferase (C18:1) (G3PAT181), EC 2.3.1.15
   Glycerol 3-phosphate + Cis-octadec-11-enoyl-[acyl-carrier protein] (n-C18:1) -> 1-octadec-11-enoyl-sn-glycerol 3-phosphate + Acyl carrier protein  (cytosol)
   Genes: acpP and plsB
   MetaNetX MNXR99862

18. 1-octadec-7-enoyl-sn-glycerol 3-phosphate O-acyltransferase (n-C18:1) (AGPAT181), EC 2.3.1.51
   1-octadec-11-enoyl-sn-glycerol 3-phosphate + Cis-octadec-11-enoyl-[acyl-carrier protein] (n-C18:1) -> Acyl carrier protein + 1,2-dioctadec-11-enoyl-sn-glycerol 3-phosphate  (cytosol)
   Genes: plsC
   MetaNetX MNXR95567

19. CDP-diacylglycerol synthetase (n-C18:1) (DASYN181), EC 2.7.7.41
   CTP + H+ + 1,2-dioctadec-11-enoyl-sn-glycerol 3-phosphate -> CDP-1,2-dioctadec-11-enoylglycerol + Diphosphate  (cytosol)
   Genes: cdsA
   MetaNetX MNXR97161

20. CDP-Diacylglycerol pyrophostatase (n-C18:1) (CDAPPA181), EC 3.6.1.26
   CDP-1,2-dioctadec-11-enoylglycerol + H2O -> CMP + 2 H+ + 1,2-dioctadec-11-enoyl-sn-glycerol 3-phosphate  (cytosol)
   Genes: cdh
   MetaNetX MNXR96507

21. Phosphatidate phosphatase (n-C18:1) (PAPA181)
   H2O + 1,2-dioctadec-11-enoyl-sn-glycerol 3-phosphate -> 1,2-Diacyl-sn-glycerol (dioctadec-11-enoyl, n-C18:1) + Phosphate  (cytosol)
   Genes: pgpB
   MetaNetX MNXR102356

22. Diacylglycerol kinase (n-C18:1) (DAGK181)
   1,2-Diacyl-sn-glycerol (dioctadec-11-enoyl, n-C18:1) + ATP -> ADP + H+ + 1,2-dioctadec-11-enoyl-sn-glycerol 3-phosphate  (cytosol)
   Genes: dgkA
   MetaNetX MNXR97100

23. Phosphatidylglycerol synthase (n-C18:1) (PGSA181), EC 2.7.8.5
   CDP-1,2-dioctadec-11-enoylglycerol + Glycerol 3-phosphate -> CMP + H+ + Phosphatidylglycerophosphate (dioctadec-11-enoyl, n-C18:1)  (cytosol)
   Genes: pgsA
   MetaNetX MNXR102596

24. Phosphatidylglycerol phosphate phosphatase (n-C18:1) (PGPP181), EC 3.1.3.27
   H2O + Phosphatidylglycerophosphate (dioctadec-11-enoyl, n-C18:1) -> Phosphatidylglycerol (dioctadec-11-enoyl, n-C18:1) + Phosphate  (cytosol)
   Genes: pgpB or pgpA
   MetaNetX MNXR102567

25. Lysophospholipase L2 (acyltransferase, 2-acyl-glycerophosphoglycerol, n-C18:1) (LPLIPAL2ATG181)
   2-Acyl-sn-glycero-3-phosphoglycerol (n-C18:1) + Phosphatidylglycerol (dioctadec-11-enoyl, n-C18:1) -> Acyl phosphatidylglycerol (n-C18:1) + Glycerophosphoglycerol  (cytosol)
   Genes: pldB
   MetaNetX MNXR101182

26. Lysophospholipase L2 (acyltransferase, 2-acyl-glycerophosphoethanolamine, n-C18:1) (LPLIPAL2ATE181)
   2-Acyl-sn-glycero-3-phosphoethanolamine (n-C18:1) + Phosphatidylglycerol (dioctadec-11-enoyl, n-C18:1) -> Acyl phosphatidylglycerol (n-C18:1) + Sn-Glycero-3-phosphoethanolamine  (cytosol)
   Genes: pldB
   MetaNetX MNXR101175

27. Cyclopropane fatty acid synthase (Phosphatidylglycerol, n-C18:0) (CFAS180G), EC 2.1.1.79
   2 S-Adenosyl-L-methionine + Phosphatidylglycerol (dioctadec-11-enoyl, n-C18:1) -> 2 S-Adenosyl-L-homocysteine + Cyclopropane phosphatidylglycerol (dioctadec-11,12-cyclo-anoyl, n-C18:0 cyclo) + 2 H+  (cytosol)
   Genes: cfa
   MetaNetX MNXR96655

28. Phosphatidylserine syntase (n-C18:1) (PSSA181), EC 2.7.8.8
   CDP-1,2-dioctadec-11-enoylglycerol + L-Serine -> CMP + H+ + Phosphatidylserine (dioctadec-11-enoyl, n-C18:1)  (cytosol)
   Genes: pssA
   MetaNetX MNXR103272

29. Phosphatidylserine decarboxylase (n-C18:1) (PSD181), EC 4.1.1.65
   H+ + Phosphatidylserine (dioctadec-11-enoyl, n-C18:1) -> CO2 + Phosphatidylethanolamine (dioctadec-11-enoyl, n-C18:1)  (cytosol)
   Genes: psd
   MetaNetX MNXR103235

30. Cyclopropane fatty acid synthase (Phosphatidylethanolamine, n-C18:0) (CFAS180E), EC 2.1.1.79
   2 S-Adenosyl-L-methionine + Phosphatidylethanolamine (dioctadec-11-enoyl, n-C18:1) -> 2 S-Adenosyl-L-homocysteine + Cyclopropane phosphatidylethanolamine (dioctadec-11,12-cyclo-anoyl, n-C18:0 cyclo) + 2 H+  (cytosol)
   Genes: cfa
   MetaNetX MNXR96654

31. Glycerol-3-phosphate acyltransferase (C14:0) (G3PAT140), EC 2.3.1.15
   Glycerol 3-phosphate + Myristoyl-ACP (n-C14:0ACP) -> 1-tetradecanoyl-sn-glycerol 3-phosphate + Acyl carrier protein  (cytosol)
   Genes: acpP and plsB
   MetaNetX MNXR99855

32. 1-tetradecanoyl-sn-glycerol 3-phosphate O-acyltransferase (n-C14:0) (AGPAT140), EC 2.3.1.51
   1-tetradecanoyl-sn-glycerol 3-phosphate + Myristoyl-ACP (n-C14:0ACP) -> Acyl carrier protein + 1,2-ditetradecanoyl-sn-glycerol 3-phosphate  (cytosol)
   Genes: plsC
   MetaNetX MNXR95559

33. CDP-diacylglycerol synthetase (n-C14:0) (DASYN140), EC 2.7.7.41
   CTP + H+ + 1,2-ditetradecanoyl-sn-glycerol 3-phosphate -> CDP-1,2-ditetradecanoylglycerol + Diphosphate  (cytosol)
   Genes: cdsA
   MetaNetX MNXR97155

34. Phosphatidylserine syntase (n-C14:0) (PSSA140)
   CDP-1,2-ditetradecanoylglycerol + L-Serine -> CMP + H+ + Phosphatidylserine (ditetradecanoyl, n-C14:0)  (cytosol)
   Genes: pssA
   MetaNetX MNXR103267

35. Phosphatidylserine decarboxylase (n-C14:0) (PSD140)
   H+ + Phosphatidylserine (ditetradecanoyl, n-C14:0) -> CO2 + Phosphatidylethanolamine (ditetradecanoyl, n-C14:0)  (cytosol)
   Genes: psd
   MetaNetX MNXR103230

36. CDP-Diacylglycerol pyrophostatase (n-C14:0) (CDAPPA140), EC 3.6.1.26
   CDP-1,2-ditetradecanoylglycerol + H2O -> CMP + 2 H+ + 1,2-ditetradecanoyl-sn-glycerol 3-phosphate  (cytosol)
   Genes: cdh
   MetaNetX MNXR96501

37. Phosphatidate phosphatase (n-C14:0) (PAPA140)
   H2O + 1,2-ditetradecanoyl-sn-glycerol 3-phosphate -> 1,2-Diacyl-sn-glycerol (ditetradecanoyl, n-C14:0) + Phosphate  (cytosol)
   Genes: pgpB
   MetaNetX MNXR102348

38. Diacylglycerol kinase (n-C14:0) (DAGK140)
   1,2-Diacyl-sn-glycerol (ditetradecanoyl, n-C14:0) + ATP -> ADP + H+ + 1,2-ditetradecanoyl-sn-glycerol 3-phosphate  (cytosol)
   Genes: dgkA
   MetaNetX MNXR97092

39. Phosphatidylglycerol synthase (n-C14:0) (PGSA140)
   CDP-1,2-ditetradecanoylglycerol + Glycerol 3-phosphate -> CMP + H+ + Phosphatidylglycerophosphate (ditetradecanoyl, n-C14:0)  (cytosol)
   Genes: pgsA
   MetaNetX MNXR102590

40. Phosphatidylglycerol phosphate phosphatase (n-C14:0) (PGPP140)
   H2O + Phosphatidylglycerophosphate (ditetradecanoyl, n-C14:0) -> Phosphatidylglycerol (ditetradecanoyl, n-C14:0) + Phosphate  (cytosol)
   Genes: pgpA or pgpB
   MetaNetX MNXR102561

41. Lysophospholipase L2 (acyltransferase, 2-acyl-glycerophosphoglycerol, n-C14:0) (LPLIPAL2ATG140)
   2-Acyl-sn-glycero-3-phosphoglycerol (n-C14:0) + Phosphatidylglycerol (ditetradecanoyl, n-C14:0) -> Acyl phosphatidylglycerol (n-C14:0) + Glycerophosphoglycerol  (cytosol)
   Genes: pldB
   MetaNetX MNXR101177

42. Lysophospholipase L2 (acyltransferase, 2-acyl-glycerophosphoethanolamine, n-C14:0) (LPLIPAL2ATE140)
   2-Acyl-sn-glycero-3-phosphoethanolamine (n-C14:0) + Phosphatidylglycerol (ditetradecanoyl, n-C14:0) -> Acyl phosphatidylglycerol (n-C14:0) + Sn-Glycero-3-phosphoethanolamine  (cytosol)
   Genes: pldB
   MetaNetX MNXR101170

43. Glycerol-3-phosphate acyltransferase (C16:0) (G3PAT160), EC 2.3.1.15
   Glycerol 3-phosphate + Palmitoyl-ACP (n-C16:0ACP) -> 1-hexadecanoyl-sn-glycerol 3-phosphate + Acyl carrier protein  (cytosol)
   Genes: acpP and plsB
   MetaNetX MNXR99857

44. 1-hexadecanoyl-sn-glycerol 3-phosphate O-acyltransferase (n-C16:0) (AGPAT160), EC 2.3.1.51
   1-hexadecanoyl-sn-glycerol 3-phosphate + Palmitoyl-ACP (n-C16:0ACP) -> Acyl carrier protein + 1,2-dihexadecanoyl-sn-glycerol 3-phosphate  (cytosol)
   Genes: plsC
   MetaNetX MNXR95561

45. CDP-diacylglycerol synthetase (n-C16:0) (DASYN160), EC 2.7.7.41
   CTP + H+ + 1,2-dihexadecanoyl-sn-glycerol 3-phosphate -> CDP-1,2-dihexadecanoylglycerol + Diphosphate  (cytosol)
   Genes: cdsA
   MetaNetX MNXR97157

46. CDP-Diacylglycerol pyrophostatase (n-C16:0) (CDAPPA160), EC 3.6.1.26
   CDP-1,2-dihexadecanoylglycerol + H2O -> CMP + 2 H+ + 1,2-dihexadecanoyl-sn-glycerol 3-phosphate  (cytosol)
   Genes: cdh
   MetaNetX MNXR96503

47. Phosphatidate phosphatase (n-C16:0) (PAPA160), EC 3.1.3.4
   H2O + 1,2-dihexadecanoyl-sn-glycerol 3-phosphate -> 1,2-Diacyl-sn-glycerol (dihexadecanoyl, n-C16:0) + Phosphate  (cytosol)
   Genes: pgpB
   MetaNetX MNXR102350

48. Diacylglycerol kinase (n-C16:0) (DAGK160), EC 2.7.1.107
   1,2-Diacyl-sn-glycerol (dihexadecanoyl, n-C16:0) + ATP -> ADP + H+ + 1,2-dihexadecanoyl-sn-glycerol 3-phosphate  (cytosol)
   Genes: dgkA
   MetaNetX MNXR97094

49. Phosphatidylglycerol synthase (n-C16:0) (PGSA160), EC 2.7.8.5
   CDP-1,2-dihexadecanoylglycerol + Glycerol 3-phosphate -> CMP + H+ + Phosphatidylglycerophosphate (dihexadecanoyl, n-C16:0)  (cytosol)
   Genes: pgsA
   MetaNetX MNXR102592

50. Phosphatidylglycerol phosphate phosphatase (n-C16:0) (PGPP160), EC 3.1.3.27
   H2O + Phosphatidylglycerophosphate (dihexadecanoyl, n-C16:0) -> Phosphatidylglycerol (dihexadecanoyl, n-C16:0) + Phosphate  (cytosol)
   Genes: pgpA or pgpB
   MetaNetX MNXR102563

51. Lysophospholipase L2 (acyltransferase, 2-acyl-glycerophosphoglycerol, n-C16:0) (LPLIPAL2ATG160)
   2-Acyl-sn-glycero-3-phosphoglycerol (n-C16:0) + Phosphatidylglycerol (dihexadecanoyl, n-C16:0) -> Acyl phosphatidylglycerol (n-C16:0) + Glycerophosphoglycerol  (cytosol)
   Genes: pldB
   MetaNetX MNXR101179

52. Lysophospholipase L2 (acyltransferase, 2-acyl-glycerophosphoethanolamine, n-C16:0) (LPLIPAL2ATE160)
   2-Acyl-sn-glycero-3-phosphoethanolamine (n-C16:0) + Phosphatidylglycerol (dihexadecanoyl, n-C16:0) -> Acyl phosphatidylglycerol (n-C16:0) + Sn-Glycero-3-phosphoethanolamine  (cytosol)
   Genes: pldB
   MetaNetX MNXR101172

53. Phosphatidylserine syntase (n-C16:0) (PSSA160), EC 2.7.8.8
   CDP-1,2-dihexadecanoylglycerol + L-Serine -> CMP + H+ + Phosphatidylserine (dihexadecanoyl, n-C16:0)  (cytosol)
   Genes: pssA
   MetaNetX MNXR103269

54. Phosphatidylserine decarboxylase (n-C16:0) (PSD160), EC 4.1.1.65
   H+ + Phosphatidylserine (dihexadecanoyl, n-C16:0) -> CO2 + Phosphatidylethanolamine (dihexadecanoyl, n-C16:0)  (cytosol)
   Genes: psd
   MetaNetX MNXR103232

55. Glycerol-3-phosphate acyltransferase (C16:1) (G3PAT161), EC 2.3.1.15
   Glycerol 3-phosphate + Cis-hexadec-9-enoyl-[acyl-carrier protein] (n-C16:1) -> 1-hexadec-9-enoyl-sn-glycerol 3-phosphate + Acyl carrier protein  (cytosol)
   Genes: acpP and plsB
   MetaNetX MNXR99859

56. 1-hexadec-7-enoyl-sn-glycerol 3-phosphate O-acyltransferase (n-C16:1) (AGPAT161), EC 2.3.1.51
   1-hexadec-9-enoyl-sn-glycerol 3-phosphate + Cis-hexadec-9-enoyl-[acyl-carrier protein] (n-C16:1) -> Acyl carrier protein + 1,2-dihexadec-9-enoyl-sn-glycerol 3-phosphate  (cytosol)
   Genes: plsC
   MetaNetX MNXR95564

57. CDP-diacylglycerol synthetase (n-C16:1) (DASYN161), EC 2.7.7.41
   CTP + H+ + 1,2-dihexadec-9-enoyl-sn-glycerol 3-phosphate -> CDP-1,2-dihexadec-9-enoylglycerol + Diphosphate  (cytosol)
   Genes: cdsA
   MetaNetX MNXR97159

58. CDP-Diacylglycerol pyrophostatase (n-C16:1) (CDAPPA161), EC 3.6.1.26
   CDP-1,2-dihexadec-9-enoylglycerol + H2O -> CMP + 2 H+ + 1,2-dihexadec-9-enoyl-sn-glycerol 3-phosphate  (cytosol)
   Genes: cdh
   MetaNetX MNXR96505

59. Phosphatidate phosphatase (n-C16:1) (PAPA161)
   H2O + 1,2-dihexadec-9-enoyl-sn-glycerol 3-phosphate -> 1,2-Diacyl-sn-glycerol (dihexadec-9-enoyl, n-C16:1) + Phosphate  (cytosol)
   Genes: pgpB
   MetaNetX MNXR102353

60. Diacylglycerol kinase (n-C16:1) (DAGK161)
   1,2-Diacyl-sn-glycerol (dihexadec-9-enoyl, n-C16:1) + ATP -> ADP + H+ + 1,2-dihexadec-9-enoyl-sn-glycerol 3-phosphate  (cytosol)
   Genes: dgkA
   MetaNetX MNXR97097

61. Phosphatidylserine syntase (n-C16:1) (PSSA161), EC 2.7.8.8
   CDP-1,2-dihexadec-9-enoylglycerol + L-Serine -> CMP + H+ + Phosphatidylserine (dihexadec-9-enoyl, n-C16:1)  (cytosol)
   Genes: pssA
   MetaNetX MNXR103270

62. Phosphatidylserine decarboxylase (n-C16:1) (PSD161), EC 4.1.1.65
   H+ + Phosphatidylserine (dihexadec-9-enoyl, n-C16:1) -> CO2 + Phosphatidylethanolamine (dihexadec-9enoyl, n-C16:1)  (cytosol)
   Genes: psd
   MetaNetX MNXR103233

63. Cyclopropane fatty acid synthase (Phosphatidylethanolamine, n-C16:0) (CFAS160E), EC 2.1.1.79
   2 S-Adenosyl-L-methionine + Phosphatidylethanolamine (dihexadec-9enoyl, n-C16:1) -> 2 S-Adenosyl-L-homocysteine + Cyclopropane phosphatidylethanolamine (dihexadec-9,10-cyclo-anoyl, n-C16:0 cyclo) + 2 H+  (cytosol)
   Genes: cfa
   MetaNetX MNXR96652

64. Phosphatidylglycerol synthase (n-C16:1) (PGSA161), EC 2.7.8.5
   CDP-1,2-dihexadec-9-enoylglycerol + Glycerol 3-phosphate -> CMP + H+ + Phosphatidylglycerophosphate (dihexadec-9-enoyl, n-C16:1)  (cytosol)
   Genes: pgsA
   MetaNetX MNXR102594

65. Phosphatidylglycerol phosphate phosphatase (n-C16:1) (PGPP161), EC 3.1.3.27
   H2O + Phosphatidylglycerophosphate (dihexadec-9-enoyl, n-C16:1) -> Phosphatidylglycerol (dihexadec-9-enoyl, n-C16:1) + Phosphate  (cytosol)
   Genes: pgpA or pgpB
   MetaNetX MNXR102565

66. Lysophospholipase L2 (acyltransferase, 2-acyl-glycerophosphoglycerol, n-C16:1) (LPLIPAL2ATG161)
   2-Acyl-sn-glycero-3-phosphoglycerol (n-C16:1) + Phosphatidylglycerol (dihexadec-9-enoyl, n-C16:1) -> Acyl phosphatidylglycerol (n-C16:1) + Glycerophosphoglycerol  (cytosol)
   Genes: pldB
   MetaNetX MNXR101180

67. Cyclopropane fatty acid synthase (Phosphatidylglycerol, n-C16:0) (CFAS160G), EC 2.1.1.79
   2 S-Adenosyl-L-methionine + Phosphatidylglycerol (dihexadec-9-enoyl, n-C16:1) -> 2 S-Adenosyl-L-homocysteine + Cyclopropane phosphatidylglycerol (dihexadec-9,10-cyclo-anoyl, n-C16:0 cyclo) + 2 H+  (cytosol)
   Genes: cfa
   MetaNetX MNXR96653

68. Lysophospholipase L2 (acyltransferase, 2-acyl-glycerophosphoethanolamine, n-C16:1) (LPLIPAL2ATE161)
   2-Acyl-sn-glycero-3-phosphoethanolamine (n-C16:1) + Phosphatidylglycerol (dihexadec-9-enoyl, n-C16:1) -> Acyl phosphatidylglycerol (n-C16:1) + Sn-Glycero-3-phosphoethanolamine  (cytosol)
   Genes: pldB
   MetaNetX MNXR101173

69. Glycerol-3-phosphate acyltransferase (C18:0) (G3PAT180), EC 2.3.1.15
   Glycerol 3-phosphate + Octadecanoyl-ACP (n-C18:0ACP) -> 1-octadecanoyl-sn-glycerol 3-phosphate + Acyl carrier protein  (cytosol)
   Genes: acpP and plsB
   MetaNetX MNXR99860

70. 1-octadecanoyl-sn-glycerol 3-phosphate O-acyltransferase (n-C18:0) (AGPAT180), EC 2.3.1.51
   1-octadecanoyl-sn-glycerol 3-phosphate + Octadecanoyl-ACP (n-C18:0ACP) -> Acyl carrier protein + 1,2-dioctadecanoyl-sn-glycerol 3-phosphate  (cytosol)
   Genes: plsC
   MetaNetX MNXR95565

71. CDP-diacylglycerol synthetase (n-C18:0) (DASYN180), EC 2.7.7.41
   CTP + H+ + 1,2-dioctadecanoyl-sn-glycerol 3-phosphate -> CDP-1,2-dioctadecanoylglycerol + Diphosphate  (cytosol)
   Genes: cdsA
   MetaNetX MNXR97160

72. Phosphatidylserine syntase (n-C18:0) (PSSA180), EC 2.7.8.8
   CDP-1,2-dioctadecanoylglycerol + L-Serine -> CMP + H+ + Phosphatidylserine (dioctadecanoyl, n-C18:0)  (cytosol)
   Genes: pssA
   MetaNetX MNXR103271

73. Phosphatidylserine decarboxylase (n-C18:0) (PSD180), EC 4.1.1.65
   H+ + Phosphatidylserine (dioctadecanoyl, n-C18:0) -> CO2 + Phosphatidylethanolamine (dioctadecanoyl, n-C18:0)  (cytosol)
   Genes: psd
   MetaNetX MNXR103234

74. CDP-Diacylglycerol pyrophostatase (n-C18:0) (CDAPPA180), EC 3.6.1.26
   CDP-1,2-dioctadecanoylglycerol + H2O -> CMP + 2 H+ + 1,2-dioctadecanoyl-sn-glycerol 3-phosphate  (cytosol)
   Genes: cdh
   MetaNetX MNXR96506

75. Phosphatidate phosphatase (n-C18:0) (PAPA180)
   H2O + 1,2-dioctadecanoyl-sn-glycerol 3-phosphate -> 1,2-Diacyl-sn-glycerol (dioctadecanoyl, n-C18:0) + Phosphate  (cytosol)
   Genes: pgpB
   MetaNetX MNXR102354

76. Diacylglycerol kinase (n-C18:0) (DAGK180)
   1,2-Diacyl-sn-glycerol (dioctadecanoyl, n-C18:0) + ATP -> ADP + H+ + 1,2-dioctadecanoyl-sn-glycerol 3-phosphate  (cytosol)
   Genes: dgkA
   MetaNetX MNXR97098

77. Glycerol-3-phosphate acyltransferase (C12:0) (G3PAT120), EC 2.3.1.15
   Dodecanoyl-ACP (n-C12:0ACP) + Glycerol 3-phosphate -> 1-dodecanoyl-sn-glycerol 3-phosphate + Acyl carrier protein  (cytosol)
   Genes: acpP and plsB
   MetaNetX MNXR99854

78. 1-tetradecanoyl-sn-glycerol 3-phosphate O-acyltransferase (n-C12:0) (AGPAT120), EC 2.3.1.51
   1-dodecanoyl-sn-glycerol 3-phosphate + Dodecanoyl-ACP (n-C12:0ACP) -> Acyl carrier protein + 1,2-didodecanoyl-sn-glycerol 3-phosphate  (cytosol)
   Genes: plsC
   MetaNetX MNXR95558

79. Phosphatidate phosphatase (n-C12:0) (PAPA120)
   H2O + 1,2-didodecanoyl-sn-glycerol 3-phosphate -> 1,2-Diacyl-sn-glycerol (didodecanoyl, n-C12:0) + Phosphate  (cytosol)
   Genes: pgpB
   MetaNetX MNXR102347

80. Diacylglycerol kinase (n-C12:0) (DAGK120)
   1,2-Diacyl-sn-glycerol (didodecanoyl, n-C12:0) + ATP -> ADP + H+ + 1,2-didodecanoyl-sn-glycerol 3-phosphate  (cytosol)
   Genes: dgkA
   MetaNetX MNXR97091

81. CDP-diacylglycerol synthetase (n-C12:0) (DASYN120), EC 2.7.7.41
   CTP + H+ + 1,2-didodecanoyl-sn-glycerol 3-phosphate -> CDP-1,2-didodecanoylglycerol + Diphosphate  (cytosol)
   Genes: cdsA
   MetaNetX MNXR97154

82. Phosphatidylglycerol synthase (n-C12:0) (PGSA120), EC 2.7.8.5
   CDP-1,2-didodecanoylglycerol + Glycerol 3-phosphate -> CMP + H+ + Phosphatidylglycerophosphate (didodecanoyl, n-C12:0)  (cytosol)
   Genes: pgsA
   MetaNetX MNXR102589

83. Phosphatidylglycerol phosphate phosphatase (n-C14:0) (PGPP120), EC 3.1.3.27
   H2O + Phosphatidylglycerophosphate (didodecanoyl, n-C12:0) -> Phosphatidylglycerol (didodecanoyl, n-C12:0) + Phosphate  (cytosol)
   Genes: pgpA or pgpB
   MetaNetX MNXR102560

84. Lysophospholipase L2 (acyltransferase, 2-acyl-glycerophosphoglycerol, n-C12:0) (LPLIPAL2ATG120)
   2-Acyl-sn-glycero-3-phosphoglycerol (n-C12:0) + Phosphatidylglycerol (didodecanoyl, n-C12:0) -> Acyl phosphatidylglycerol (n-C12:0) + Glycerophosphoglycerol  (cytosol)
   Genes: pldB
   MetaNetX MNXR101176

85. Lysophospholipase L2 (acyltransferase, 2-acyl-glycerophosphoethanolamine, n-C12:0) (LPLIPAL2ATE120)
   2-Acyl-sn-glycero-3-phosphoethanolamine (n-C12:0) + Phosphatidylglycerol (didodecanoyl, n-C12:0) -> Acyl phosphatidylglycerol (n-C12:0) + Sn-Glycero-3-phosphoethanolamine  (cytosol)
   Genes: pldB
   MetaNetX MNXR101169

86. CDP-Diacylglycerol pyrophostatase (n-C12:0) (CDAPPA120), EC 3.6.1.26
   CDP-1,2-didodecanoylglycerol + H2O -> CMP + 2 H+ + 1,2-didodecanoyl-sn-glycerol 3-phosphate  (cytosol)
   Genes: cdh
   MetaNetX MNXR96500

87. Phosphatidylserine syntase (n-C12:0) (PSSA120), EC 2.7.8.8
   CDP-1,2-didodecanoylglycerol + L-Serine -> CMP + H+ + Phosphatidylserine (didodecanoyl, n-C12:0)  (cytosol)
   Genes: pssA
   MetaNetX MNXR103266

88. Phosphatidylserine decarboxylase (n-C12:0) (PSD120), EC 4.1.1.65
   H+ + Phosphatidylserine (didodecanoyl, n-C12:0) -> CO2 + Phosphatidylethanolamine (didodecanoyl, n-C12:0)  (cytosol)
   Genes: psd
   MetaNetX MNXR103229

89. Acyl-phosphate:glycerol-3-phosphate acyltransferase (C14:0) (APG3PAT140)
   Glycerol 3-phosphate + Tetradecanoyl-phosphate (n-C14:0) -> 1-tetradecanoyl-sn-glycerol 3-phosphate + H+ + Phosphate  (cytosol)
   Genes: plsY
   MetaNetX MNXR95870

90. Acyl-phosphate:glycerol-3-phosphate acyltransferase (C14:1) (APG3PAT141)
   Glycerol 3-phosphate + Tetradecanoyl-phosphate (n-C14:1) -> 1-tetradec-7-enoyl-sn-glycerol 3-phosphate + H+ + Phosphate  (cytosol)
   Genes: plsY
   MetaNetX MNXR95871

91. Acyl-phosphate:glycerol-3-phosphate acyltransferase (C18:1) (APG3PAT181)
   Glycerol 3-phosphate + Octadecanoyl-phosphate (n-C18:1) -> 1-octadec-11-enoyl-sn-glycerol 3-phosphate + H+ + Phosphate  (cytosol)
   Genes: plsY
   MetaNetX MNXR95875

92. Acyl-phosphate:glycerol-3-phosphate acyltransferase (C16:0) (APG3PAT160)
   Glycerol 3-phosphate + Hexadecanoyl-phosphate (n-C16:0) -> 1-hexadecanoyl-sn-glycerol 3-phosphate + H+ + Phosphate  (cytosol)
   Genes: plsY
   MetaNetX MNXR95872

93. Acyl-phosphate:glycerol-3-phosphate acyltransferase (C16:1) (APG3PAT161)
   Glycerol 3-phosphate + Hexadecanoyl-phosphate (n-C16:1) -> 1-hexadec-9-enoyl-sn-glycerol 3-phosphate + H+ + Phosphate  (cytosol)
   Genes: plsY
   MetaNetX MNXR95873

94. Acyl-phosphate:glycerol-3-phosphate acyltransferase (C18:0) (APG3PAT180)
   Glycerol 3-phosphate + Octadecanoyl-phosphate (n-C18:0) -> 1-octadecanoyl-sn-glycerol 3-phosphate + H+ + Phosphate  (cytosol)
   Genes: plsY
   MetaNetX MNXR95874

95. Acyl-phosphate:glycerol-3-phosphate acyltransferase (C12:0) (APG3PAT120)
   Dodecanoly-phosphate (n-C12:0) + Glycerol 3-phosphate -> 1-dodecanoyl-sn-glycerol 3-phosphate + H+ + Phosphate  (cytosol)
   Genes: plsY
   MetaNetX MNXR95869

96. Phosphatidylserine syntase (n-C14:1) (PSSA141)
   CDP-1,2-ditetradec-7-enoylglycerol + L-Serine -> CMP + H+ + Phosphatidylserine (ditetradec-7-enoyl, n-C14:1)  (cytosol)
   Genes: pssA
   MetaNetX MNXR103268

97. Phosphatidylserine decarboxylase (n-C14:1) (PSD141)
   H+ + Phosphatidylserine (ditetradec-7-enoyl, n-C14:1) -> CO2 + Phosphatidylethanolamine (ditetradec-7-enoyl, n-C14:1)  (cytosol)
   Genes: psd
   MetaNetX MNXR103231

98. Lysophospholipase L2 (acyltransferase, 2-acyl-glycerophosphoethanolamine, n-C18:0) (LPLIPAL2ATE180)
   2-Acyl-sn-glycero-3-phosphoethanolamine (n-C18:0) + Phosphatidylglycerol (dioctadecanoyl, n-C18:0) -> Acyl phosphatidylglycerol (n-C18:0) + Sn-Glycero-3-phosphoethanolamine  (cytosol)
   Genes: pldB
   MetaNetX MNXR101174

99. Glycerophosphodiester phosphodiesterase (Glycerophosphoinositol) (GPDDA5), EC 3.1.4.44
   Sn-Glycero-3-phospho-1-inositol + H2O -> Glycerol 3-phosphate + H+ + Myo-Inositol  (cytosol)
   Genes: ugpQ
   Rhea 16502, 16501; KEGG R01193; MetaNetX MNXR100414

100. Glycerophosphodiester phosphodiesterase (Glycerophosphocholine) (GPDDA1pp), EC 3.1.4.46, 3.1.4.2
   Sn-Glycero-3-phosphocholine + H2O -> Choline + Glycerol 3-phosphate + H+  (periplasm)
   Genes: glpQ
   Rhea 16061, 16063; KEGG R01030; MetaNetX MNXR100410

101. Glycerophosphodiester phosphodiesterase (Glycerophosphoinositol) (GPDDA5pp), EC 3.1.4.44
   Sn-Glycero-3-phospho-1-inositol + H2O -> Glycerol 3-phosphate + H+ + Myo-Inositol  (periplasm)
   Genes: glpQ
   Rhea 16502, 16501; KEGG R01193; MetaNetX MNXR100414

102. Glycerophosphodiester phosphodiesterase (Glycerophosphoserine) (GPDDA3pp), EC 3.1.4.46
   Glycerophosphoserine + H2O -> Glycerol 3-phosphate + H+ + L-Serine  (periplasm)
   Genes: glpQ
   Rhea 29877, 29875; MetaNetX MNXR100412

103. Phospholipase A1 (phosphatidylethanolamine, n-C14:0) (periplasm) (PLIPA1E140pp)
   H2O + Phosphatidylethanolamine (ditetradecanoyl, n-C14:0) -> 2-Acyl-sn-glycero-3-phosphoethanolamine (n-C14:0) + H+ + Tetradecanoate (n-C14:0)  (periplasm)
   Genes: pldA
   MetaNetX MNXR102975

104. Lysophospholipase L2 (2-acylglycerophosphoethanolamine, n-C14:0) (LPLIPAL2E140)
   2-Acyl-sn-glycero-3-phosphoethanolamine (n-C14:0) + H2O -> Sn-Glycero-3-phosphoethanolamine + H+ + Tetradecanoate (n-C14:0)  (cytosol)
   Genes: pldB
   MetaNetX MNXR101184

105. 2-acyl-glycerophospho-ethanolamine acyltransferase (n-C14:0) (2AGPEAT140)
   2-Acyl-sn-glycero-3-phosphoethanolamine (n-C14:0) + ATP + Tetradecanoate (n-C14:0) -> AMP + Phosphatidylethanolamine (ditetradecanoyl, n-C14:0) + Diphosphate  (cytosol)
   Genes: aas
   MetaNetX MNXR94758

106. 2-acyl-glycerophospho-glycerol acyltransferase (n-C14:0) (2AGPGAT140)
   2-Acyl-sn-glycero-3-phosphoglycerol (n-C14:0) + ATP + Tetradecanoate (n-C14:0) -> AMP + Phosphatidylglycerol (ditetradecanoyl, n-C14:0) + Diphosphate  (cytosol)
   Genes: aas
   MetaNetX MNXR94772

107. Phospholipase A1 (phosphatidylethanolamine, n-C16:0) (periplasm) (PLIPA1E160pp), EC 3.1.1.32
   H2O + Phosphatidylethanolamine (dihexadecanoyl, n-C16:0) -> 2-Acyl-sn-glycero-3-phosphoethanolamine (n-C16:0) + H+ + Hexadecanoate (n-C16:0)  (periplasm)
   Genes: pldA
   MetaNetX MNXR102977

108. Phospholipase A1 (phosphatidylethanolamine, n-C16:1) (periplasm) (PLIPA1E161pp)
   H2O + Phosphatidylethanolamine (dihexadec-9enoyl, n-C16:1) -> 2-Acyl-sn-glycero-3-phosphoethanolamine (n-C16:1) + H+ + Hexadecenoate (n-C16:1)  (periplasm)
   Genes: pldA
   MetaNetX MNXR102978

109. Lysophospholipase L2 (2-acylglycerophosphoethanolamine, n-C18:0) (LPLIPAL2E180), EC 3.1.1.5
   2-Acyl-sn-glycero-3-phosphoethanolamine (n-C18:0) + H2O -> Sn-Glycero-3-phosphoethanolamine + H+ + Octadecanoate (n-C18:0)  (cytosol)
   Genes: pldB
   MetaNetX MNXR101188

110. 2-acyl-glycerophospho-glycerol acyltransferase (n-C18:0) (2AGPGAT180)
   2-Acyl-sn-glycero-3-phosphoglycerol (n-C18:0) + ATP + Octadecanoate (n-C18:0) -> AMP + Phosphatidylglycerol (dioctadecanoyl, n-C18:0) + Diphosphate  (cytosol)
   Genes: aas
   MetaNetX MNXR94776

111. 2-acyl-glycerophospho-ethanolamine acyltransferase (n-C18:0) (2AGPEAT180), EC 2.3.1.40
   2-Acyl-sn-glycero-3-phosphoethanolamine (n-C18:0) + ATP + Octadecanoate (n-C18:0) -> AMP + Phosphatidylethanolamine (dioctadecanoyl, n-C18:0) + Diphosphate  (cytosol)
   Genes: aas
   MetaNetX MNXR94762

112. Lysophospholipase L2 (2-acylglycerophosphoglycerol, n-C16:1) (LPLIPAL2G161)
   2-Acyl-sn-glycero-3-phosphoglycerol (n-C16:1) + H2O -> Glycerophosphoglycerol + H+ + Hexadecenoate (n-C16:1)  (cytosol)
   Genes: pldB
   MetaNetX MNXR101194

113. 2-acyl-glycerophospho-ethanolamine acyltransferase (n-C16:1) (2AGPEAT161)
   2-Acyl-sn-glycero-3-phosphoethanolamine (n-C16:1) + ATP + Hexadecenoate (n-C16:1) -> AMP + Phosphatidylethanolamine (dihexadec-9enoyl, n-C16:1) + Diphosphate  (cytosol)
   Genes: aas
   MetaNetX MNXR94761

114. 2-acyl-glycerophospho-glycerol acyltransferase (n-C16:1) (2AGPGAT161)
   2-Acyl-sn-glycero-3-phosphoglycerol (n-C16:1) + ATP + Hexadecenoate (n-C16:1) -> AMP + Phosphatidylglycerol (dihexadec-9-enoyl, n-C16:1) + Diphosphate  (cytosol)
   Genes: aas
   MetaNetX MNXR94775

115. Lysophospholipase L2 (2-acylglycerophosphoglycerol, n-C18:1) (LPLIPAL2G181)
   2-Acyl-sn-glycero-3-phosphoglycerol (n-C18:1) + H2O -> Glycerophosphoglycerol + H+ + Octadecenoate (n-C18:1)  (cytosol)
   Genes: pldB
   MetaNetX MNXR101196

116. 2-acyl-glycerophospho-glycerol acyltransferase (n-C18:1) (2AGPGAT181)
   2-Acyl-sn-glycero-3-phosphoglycerol (n-C18:1) + ATP + Octadecenoate (n-C18:1) -> AMP + Phosphatidylglycerol (dioctadec-11-enoyl, n-C18:1) + Diphosphate  (cytosol)
   Genes: aas
   MetaNetX MNXR94777

117. 2-acyl-glycerophospho-ethanolamine acyltransferase (n-C18:1) (2AGPEAT181)
   2-Acyl-sn-glycero-3-phosphoethanolamine (n-C18:1) + ATP + Octadecenoate (n-C18:1) -> AMP + Phosphatidylethanolamine (dioctadec-11-enoyl, n-C18:1) + Diphosphate  (cytosol)
   Genes: aas
   MetaNetX MNXR94763

118. Lysophospholipase L2 (2-acylglycerophosphoethanolamine, n-C14:1) (LPLIPAL2E141)
   2-Acyl-sn-glycero-3-phosphoethanolamine (n-C14:1) + H2O -> Sn-Glycero-3-phosphoethanolamine + H+ + Tetradecenoate (n-C14:1)  (cytosol)
   Genes: pldB
   MetaNetX MNXR101185

119. 2-acyl-glycerophospho-ethanolamine acyltransferase (n-C14:1) (2AGPEAT141)
   2-Acyl-sn-glycero-3-phosphoethanolamine (n-C14:1) + ATP + Tetradecenoate (n-C14:1) -> AMP + Phosphatidylethanolamine (ditetradec-7-enoyl, n-C14:1) + Diphosphate  (cytosol)
   Genes: aas
   MetaNetX MNXR94759

120. 2-acyl-glycerophospho-glycerol acyltransferase (n-C14:1) (2AGPGAT141)
   2-Acyl-sn-glycero-3-phosphoglycerol (n-C14:1) + ATP + Tetradecenoate (n-C14:1) -> AMP + Phosphatidylglycerol (ditetradec-7-enoyl, n-C14:1) + Diphosphate  (cytosol)
   Genes: aas
   MetaNetX MNXR94773

121. Lysophospholipase L2 (2-acylglycerophosphoethanolamine, n-C16:1) (LPLIPAL2E161)
   2-Acyl-sn-glycero-3-phosphoethanolamine (n-C16:1) + H2O -> Sn-Glycero-3-phosphoethanolamine + H+ + Hexadecenoate (n-C16:1)  (cytosol)
   Genes: pldB
   MetaNetX MNXR101187

122. Lysophospholipase L2 (2-acylglycerophosphoethanolamine, n-C18:1) (LPLIPAL2E181)
   2-Acyl-sn-glycero-3-phosphoethanolamine (n-C18:1) + H2O -> Sn-Glycero-3-phosphoethanolamine + H+ + Octadecenoate (n-C18:1)  (cytosol)
   Genes: pldB
   MetaNetX MNXR101189

123. Lysophospholipase L2 (2-acylglycerophosphoglycerol, n-C18:0) (LPLIPAL2G180)
   2-Acyl-sn-glycero-3-phosphoglycerol (n-C18:0) + H2O -> Glycerophosphoglycerol + H+ + Octadecanoate (n-C18:0)  (cytosol)
   Genes: pldB
   MetaNetX MNXR101195

124. Lysophospholipase L2 (2-acylglycerophosphoglycerol, n-C14:1) (LPLIPAL2G141)
   2-Acyl-sn-glycero-3-phosphoglycerol (n-C14:1) + H2O -> Glycerophosphoglycerol + H+ + Tetradecenoate (n-C14:1)  (cytosol)
   Genes: pldB
   MetaNetX MNXR101192